Exchange and demand reactions in Leptospira borgpetersenii serovar Hardjo-bovis str. L550
Subsystem of 355276.3 (emmamglass/PATHGENN), a genome-scale metabolic model of Leptospira borgpetersenii serovar Hardjo-bovis str. L550. It holds 41 reactions.

Boundary reactions, extracellular, both ways: L-Tyrosine; L-Proline; L-Arginine; L-Histidine; Mg; PAN; L-Tryptophan; HYXN; Mn2+; Folate; L-Leucine; L-Valine; L-Lysine; Ca2+; Na+; L-Cysteine; Co2+; Phosphate; Pyridoxol; Fe2+; Nicotinamide; L-Methionine; L-Isoleucine; BIOT; Cl-; Riboflavin; K+; L-Alanine; L-Asparagine; L-Aspartate; L-Glutamine; L-Glutamate; Glycine; L-Phenylalanine; L-Serine; L-Threonine; D-Glucose.
Boundary reactions, cytosol, leaves the system: Biomass.
Boundary reactions, cytosol, both ways: H2CO3; Oxalosuccinate; N2.